# Biosynthesis of secondary metabolites - Candidatus Methanoliparum sp. LAM-1 (part 1 of 2)
KEGG pathway melu01110
Organism: Candidatus Methanoliparum sp. LAM-1 (Prokaryotes > Archaea > Methanobacteriota > Methanoliparum)
Genes are placed on KEGG's reference pathway by orthology. The organism may not use every step.
Class: Pathway map

## Valine/isoleucine biosynthesis, pyruvate => valine / 2-oxobutanoate => isoleucine (module M00019, complete in this genome)
(1) Pyruvate <=> (S)-2-Acetolactate. (S)-2-Acetolactate + CO2 <=> 2 Pyruvate (R00226, EC 2.2.1.6). Catalysed by acetolactate synthase I/II/III large subunit: ilvB (MTLP_11500); acetolactate synthase I/III small subunit: MTLP_11510.
(2) (S)-2-Acetolactate <=> 3-Hydroxy-3-methyl-2-oxobutanoic acid (R05071, EC 1.1.1.86). Catalysed by ketol-acid reductoisomerase: ilvC (MTLP_11520).
(3) 3-Hydroxy-3-methyl-2-oxobutanoic acid <=> (R)-2,3-Dihydroxy-3-methylbutanoate. (R)-2,3-Dihydroxy-3-methylbutanoate + NADP+ <=> 3-Hydroxy-3-methyl-2-oxobutanoic acid + NADPH + H+ (R04440, EC 1.1.1.86). Catalysed by ketol-acid reductoisomerase: ilvC.
- Alternative to steps 2-3: (S)-2-Acetolactate => (R)-2,3-Dihydroxy-3-methylbutanoate. (R)-2,3-Dihydroxy-3-methylbutanoate + NADP+ <=> (S)-2-Acetolactate + NADPH + H+ (R04439, EC 1.1.1.86). Catalysed by ketol-acid reductoisomerase: ilvC.
(4) (R)-2,3-Dihydroxy-3-methylbutanoate <=> 3-Methyl-2-oxobutanoic acid. (R)-2,3-Dihydroxy-3-methylbutanoate <=> 3-Methyl-2-oxobutanoic acid + H2O (R04441, EC 4.2.1.9). Catalysed by dihydroxy-acid dehydratase: MTLP_12990.
(5) 3-Methyl-2-oxobutanoic acid <=> L-Valine. L-Valine + 2-Oxoglutarate <=> 3-Methyl-2-oxobutanoic acid + L-Glutamate (R01214, EC 2.6.1.42). Catalysed by branched-chain amino acid aminotransferase: MTLP_05190.
(6) New starting compound: 2-Oxobutanoate <=> (S)-2-Aceto-2-hydroxybutanoate. Pyruvate + 2-Oxobutanoate <=> (S)-2-Aceto-2-hydroxybutanoate + CO2 (R08648, EC 2.2.1.6). Catalysed by acetolactate synthase I/II/III large subunit: ilvB; acetolactate synthase I/III small subunit: MTLP_11510.
(7) (S)-2-Aceto-2-hydroxybutanoate <=> (R)-3-Hydroxy-3-methyl-2-oxopentanoate (R05069, EC 1.1.1.86). Catalysed by ketol-acid reductoisomerase: ilvC.
(8) (R)-3-Hydroxy-3-methyl-2-oxopentanoate <=> (R)-2,3-Dihydroxy-3-methylpentanoate. (R)-2,3-Dihydroxy-3-methylpentanoate + NADP+ <=> (R)-3-Hydroxy-3-methyl-2-oxopentanoate + NADPH + H+ (R05068, EC 1.1.1.86). Catalysed by ketol-acid reductoisomerase: ilvC.
(9) (R)-2,3-Dihydroxy-3-methylpentanoate <=> (S)-3-Methyl-2-oxopentanoic acid. (R)-2,3-Dihydroxy-3-methylpentanoate <=> (S)-3-Methyl-2-oxopentanoic acid + H2O (R05070, EC 4.2.1.9). Catalysed by dihydroxy-acid dehydratase: MTLP_12990.
(10) (S)-3-Methyl-2-oxopentanoic acid <=> L-Isoleucine. L-Isoleucine + 2-Oxoglutarate <=> (S)-3-Methyl-2-oxopentanoic acid + L-Glutamate (R02199, EC 2.6.1.42). Catalysed by branched-chain amino acid aminotransferase: MTLP_05190.

## Lysine biosynthesis, DAP aminotransferase pathway, aspartate => lysine (module M00527, complete in this genome)
(1) L-Aspartate <=> 4-Phospho-L-aspartate. ATP + L-Aspartate <=> ADP + 4-Phospho-L-aspartate (R00480, EC 2.7.2.4). Catalysed by aspartate kinase: MTLP_01990.
(2) 4-Phospho-L-aspartate <=> L-Aspartate 4-semialdehyde. L-Aspartate 4-semialdehyde + Orthophosphate + NADP+ <=> 4-Phospho-L-aspartate + NADPH + H+ (R02291, EC 1.2.1.11). Catalysed by aspartate-semialdehyde dehydrogenase: asd (MTLP_04160).
(3) L-Aspartate 4-semialdehyde <=> (2S,4S)-4-Hydroxy-2,3,4,5-tetrahydrodipicolinate. L-Aspartate 4-semialdehyde + Pyruvate <=> (2S,4S)-4-Hydroxy-2,3,4,5-tetrahydrodipicolinate + H2O (R10147, EC 4.3.3.7). Catalysed by 4-hydroxy-tetrahydrodipicolinate synthase: MTLP_01780.
(4) (2S,4S)-4-Hydroxy-2,3,4,5-tetrahydrodipicolinate <=> 2,3,4,5-Tetrahydrodipicolinate. 2,3,4,5-Tetrahydrodipicolinate + NAD+ + H2O <=> (2S,4S)-4-Hydroxy-2,3,4,5-tetrahydrodipicolinate + NADH + H+ (R04198, EC 1.17.1.8). Catalysed by 4-hydroxy-tetrahydrodipicolinate reductase: MTLP_01790. Alternatively: 2,3,4,5-Tetrahydrodipicolinate + NADP+ + H2O <=> (2S,4S)-4-Hydroxy-2,3,4,5-tetrahydrodipicolinate + NADPH + H+ (R04199, EC 1.17.1.8). Catalysed by 4-hydroxy-tetrahydrodipicolinate reductase: MTLP_01790.
(5) 2,3,4,5-Tetrahydrodipicolinate <=> LL-2,6-Diaminoheptanedioate. LL-2,6-Diaminoheptanedioate + 2-Oxoglutarate <=> 2,3,4,5-Tetrahydrodipicolinate + L-Glutamate + H2O (R07613, EC 2.6.1.83). Catalysed by LL-diaminopimelate aminotransferase: MTLP_02620.
(6) LL-2,6-Diaminoheptanedioate <=> meso-2,6-Diaminoheptanedioate (R02735, EC 5.1.1.7). Catalysed by diaminopimelate epimerase: MTLP_02640.
(7) meso-2,6-Diaminoheptanedioate <=> L-Lysine. meso-2,6-Diaminoheptanedioate <=> L-Lysine + CO2 (R00451, EC 4.1.1.20). Catalysed by diaminopimelate decarboxylase: MTLP_02630, lysA (MTLP_13020).

## Tryptophan biosynthesis, chorismate => tryptophan (module M00023, complete in this genome)
(1) Chorismate <=> Anthranilate. Chorismate + Ammonia <=> Anthranilate + Pyruvate + H2O (R00985, EC 4.1.3.27). Catalysed by anthranilate synthase component I: MTLP_10520; anthranilate synthase component II: MTLP_10530. Alternatively: Chorismate + L-Glutamine <=> Anthranilate + Pyruvate + L-Glutamate (R00986, EC 4.1.3.27). Catalysed by anthranilate synthase component I: MTLP_10520; anthranilate synthase component II: MTLP_10530.
(2) Anthranilate <=> N-(5-Phospho-D-ribosyl)anthranilate. N-(5-Phospho-D-ribosyl)anthranilate + Diphosphate <=> Anthranilate + 5-Phospho-alpha-D-ribose 1-diphosphate (R01073, EC 2.4.2.18). Catalysed by anthranilate phosphoribosyltransferase: MTLP_10500.
(3) N-(5-Phospho-D-ribosyl)anthranilate <=> 1-(2-Carboxyphenylamino)-1-deoxy-D-ribulose 5-phosphate (R03509, EC 5.3.1.24). Catalysed by phosphoribosylanthranilate isomerase: MTLP_10510.
(4) 1-(2-Carboxyphenylamino)-1-deoxy-D-ribulose 5-phosphate <=> Indoleglycerol phosphate. 1-(2-Carboxyphenylamino)-1-deoxy-D-ribulose 5-phosphate <=> Indoleglycerol phosphate + CO2 + H2O (R03508, EC 4.1.1.48). Catalysed by indole-3-glycerol phosphate synthase: MTLP_10490.
(5) Indoleglycerol phosphate <=> L-Tryptophan. L-Serine + Indoleglycerol phosphate <=> L-Tryptophan + D-Glyceraldehyde 3-phosphate + H2O (R02722, EC 4.2.1.20). Catalysed by tryptophan synthase alpha chain: MTLP_10550; tryptophan synthase beta chain: MTLP_10540; tryptophan synthase beta chain: trpB (MTLP_07210).

## Leucine biosynthesis, 2-oxoisovalerate => 2-oxoisocaproate (module M00432, complete in this genome)
(1) 3-Methyl-2-oxobutanoic acid + Acetyl-CoA <=> alpha-Isopropylmalate. alpha-Isopropylmalate + CoA <=> Acetyl-CoA + 3-Methyl-2-oxobutanoic acid + H2O (R01213, EC 2.3.3.13). Catalysed by 2-isopropylmalate synthase: MTLP_00410.
(2) alpha-Isopropylmalate <=> (2R,3S)-3-Isopropylmalate. alpha-Isopropylmalate <=> 2-Isopropylmaleate + H2O (R03968, EC 4.2.1.33). Catalysed by 3-isopropylmalate/(R)-2-methylmalate dehydratase large subunit: MTLP_02810, leuC1 (MTLP_11290); 3-isopropylmalate/(R)-2-methylmalate dehydratase small subunit: MTLP_08850, leuD (MTLP_11280). Then: (2R,3S)-3-Isopropylmalate <=> 2-Isopropylmaleate + H2O (R04001, EC 4.2.1.33). Catalysed by 3-isopropylmalate/(R)-2-methylmalate dehydratase large subunit: MTLP_02810, leuC1; 3-isopropylmalate/(R)-2-methylmalate dehydratase small subunit: MTLP_08850, leuD.
(3) (2R,3S)-3-Isopropylmalate => 4-Methyl-2-oxopentanoate. (2R,3S)-3-Isopropylmalate + NAD+ <=> (2S)-2-Isopropyl-3-oxosuccinate + NADH + H+ (R04426, EC 1.1.1.85). Catalysed by 3-isopropylmalate dehydrogenase: MTLP_04380. Then: 4-Methyl-2-oxopentanoate + CO2 <=> (2S)-2-Isopropyl-3-oxosuccinate (R01652). Non-enzymatic.

## C10-C20 isoprenoid biosynthesis, bacteria (module M00364, complete in this genome)
(1) Dimethylallyl diphosphate + Isopentenyl diphosphate <=> Geranyl diphosphate. Dimethylallyl diphosphate + Isopentenyl diphosphate <=> Diphosphate + Geranyl diphosphate (R01658, EC 2.5.1.1). Catalysed by geranylgeranyl diphosphate synthase, type I: MTLP_01930, MTLP_05810, MTLP_05850.
(2) Geranyl diphosphate + Isopentenyl diphosphate <=> trans,trans-Farnesyl diphosphate. Geranyl diphosphate + Isopentenyl diphosphate <=> Diphosphate + trans,trans-Farnesyl diphosphate (R02003, EC 2.5.1.10). Catalysed by geranylgeranyl diphosphate synthase, type I: MTLP_01930, MTLP_05810, MTLP_05850.
(3) trans,trans-Farnesyl diphosphate + Isopentenyl diphosphate <=> Geranylgeranyl diphosphate. trans,trans-Farnesyl diphosphate + Isopentenyl diphosphate <=> Diphosphate + Geranylgeranyl diphosphate (R02061, EC 2.5.1.29). Catalysed by geranylgeranyl diphosphate synthase, type I: MTLP_01930, MTLP_05810, MTLP_05850.

## Histidine biosynthesis, PRPP => histidine (module M00026, partly present)
(1) 5-Phospho-alpha-D-ribose 1-diphosphate <=> 1-(5-Phospho-D-ribosyl)-ATP. 1-(5-Phospho-D-ribosyl)-ATP + Diphosphate <=> ATP + 5-Phospho-alpha-D-ribose 1-diphosphate (R01071, EC 2.4.2.17). Catalysed by ATP phosphoribosyltransferase: hisG (MTLP_03500).
(2) 1-(5-Phospho-D-ribosyl)-ATP <=> Phosphoribosyl-AMP. Reaction R04035. No gene is listed for this step.
(3) Phosphoribosyl-AMP <=> 5-(5-Phospho-D-ribosylaminoformimino)-1-(5-phosphoribosyl)-imidazole-4-carboxamide. Phosphoribosyl-AMP + H2O <=> 5-(5-Phospho-D-ribosylaminoformimino)-1-(5-phosphoribosyl)-imidazole-4-carboxamide (R04037, EC 3.5.4.19). Catalysed by phosphoribosyl-AMP cyclohydrolase: MTLP_06620.
(4) 5-(5-Phospho-D-ribosylaminoformimino)-1-(5-phosphoribosyl)-imidazole-4-carboxamide <=> N-(5'-Phospho-D-1'-ribulosylformimino)-5-amino-1-(5''-phospho-D-ribosyl)-4-imidazolecarboxamide (R04640, EC 5.3.1.16). Catalysed by phosphoribosylformimino-5-aminoimidazole carboxamide ribotide isomerase: MTLP_07550, hisA (MTLP_07580).
(5) N-(5'-Phospho-D-1'-ribulosylformimino)-5-amino-1-(5''-phospho-D-ribosyl)-4-imidazolecarboxamide <=> D-erythro-1-(Imidazol-4-yl)glycerol 3-phosphate. N-(5'-Phospho-D-1'-ribulosylformimino)-5-amino-1-(5''-phospho-D-ribosyl)-4-imidazolecarboxamide + L-Glutamine <=> D-erythro-1-(Imidazol-4-yl)glycerol 3-phosphate + 1-(5'-Phosphoribosyl)-5-amino-4-imidazolecarboxamide + L-Glutamate (R04558, EC 4.3.2.10). Catalysed by imidazole glycerol-phosphate synthase subunit HisF: MTLP_05620; imidazole glycerol-phosphate synthase subunit HisH: hisH (MTLP_07970).
(6) D-erythro-1-(Imidazol-4-yl)glycerol 3-phosphate <=> 3-(Imidazol-4-yl)-2-oxopropyl phosphate. D-erythro-1-(Imidazol-4-yl)glycerol 3-phosphate <=> 3-(Imidazol-4-yl)-2-oxopropyl phosphate + H2O (R03457, EC 4.2.1.19). Catalysed by imidazoleglycerol-phosphate dehydratase: MTLP_07570.
(7) 3-(Imidazol-4-yl)-2-oxopropyl phosphate <=> L-Histidinol phosphate. L-Histidinol phosphate + 2-Oxoglutarate <=> 3-(Imidazol-4-yl)-2-oxopropyl phosphate + L-Glutamate (R03243, EC 2.6.1.9). Catalysed by histidinol-phosphate aminotransferase: MTLP_03380.
(8) L-Histidinol phosphate <=> L-Histidinol. Reaction R03013. No gene is listed for this step.
(9) L-Histidinol <=> L-Histidinal. L-Histidinol + NAD+ <=> L-Histidinal + NADH + H+ (R03012, EC 1.1.1.23). Catalysed by histidinol dehydrogenase: MTLP_03540.
(10) L-Histidinal <=> L-Histidine. L-Histidinal + H2O + NAD+ <=> L-Histidine + NADH + H+ (R01163, EC 1.1.1.23). Catalysed by histidinol dehydrogenase: MTLP_03540.

## C5 isoprenoid biosynthesis, mevalonate pathway, archaea (module M00849, partly present)
(1) Acetyl-CoA <=> Acetoacetyl-CoA. 2 Acetyl-CoA <=> CoA + Acetoacetyl-CoA (R00238, EC 2.3.1.16, 2.3.1.9). Catalysed by acetyl-CoA C-acetyltransferase: MTLP_05150; acetyl-CoA acyltransferase: MTLP_01450, MTLP_07290.
(2) Acetoacetyl-CoA + Acetyl-CoA <=> (S)-3-Hydroxy-3-methylglutaryl-CoA. (S)-3-Hydroxy-3-methylglutaryl-CoA + CoA <=> Acetyl-CoA + H2O + Acetoacetyl-CoA (R01978, EC 2.3.3.10). Catalysed by hydroxymethylglutaryl-CoA synthase: MTLP_05080.
(3) (S)-3-Hydroxy-3-methylglutaryl-CoA <=> (R)-Mevalonate. (R)-Mevalonate + CoA + 2 NAD+ <=> (S)-3-Hydroxy-3-methylglutaryl-CoA + 2 NADH + 2 H+ (R02081, EC 1.1.1.88). Catalysed by hydroxymethylglutaryl-CoA reductase: MTLP_08900.
(4) (R)-Mevalonate <=> (R)-5-Phosphomevalonate. ATP + (R)-Mevalonate <=> ADP + (R)-5-Phosphomevalonate (R02245, EC 2.7.1.36). Catalysed by mevalonate kinase: MTLP_00470.
(5) (R)-5-Phosphomevalonate <=> trans-Anhydromevalonate 5-phosphate. (R)-5-Phosphomevalonate <=> trans-Anhydromevalonate 5-phosphate + H2O (R12894, EC 4.2.1.182). Catalysed by phosphomecalonate degydratase small subunit: MTLP_11110.
(6) trans-Anhydromevalonate 5-phosphate <=> Isopentenyl phosphate. trans-Anhydromevalonate 5-phosphate <=> Isopentenyl phosphate + CO2 (R12895, EC 4.1.1.126). Catalysed by flavin prenyltransferase: MTLP_06710.
(7) From the product of step 3: (R)-Mevalonate <=> (R)-Mevalonate 3-phosphate. Reaction R10779. No gene is listed for this step.
(8) (R)-Mevalonate 3-phosphate <=> (R)-Mevalonate 3,5-bisphosphate. Reaction R10780. No gene is listed for this step.
(9) (R)-Mevalonate 3,5-bisphosphate <=> Isopentenyl phosphate. Reaction R10781. No gene is listed for this step.
(10) Isopentenyl phosphate <=> Isopentenyl diphosphate. ATP + Isopentenyl phosphate <=> ADP + Isopentenyl diphosphate (R10093, EC 2.7.4.26). Catalysed by isopentenyl phosphate kinase: MTLP_11460.
(11) Isopentenyl diphosphate <=> Dimethylallyl diphosphate (R01123, EC 5.3.3.2). Catalysed by isopentenyl-diphosphate Delta-isomerase: fni (MTLP_01940).

## Heme biosynthesis, plants and bacteria, glutamate => heme (module M00121, partly present)
(1) L-Glutamate <=> L-Glutamyl-tRNA(Glu). tRNA(Glu) + L-Glutamate + ATP <=> L-Glutamyl-tRNA(Glu) + Diphosphate + AMP (R05578, EC 6.1.1.17). Catalysed by glutamyl-tRNA synthetase: MTLP_01920.
(2) L-Glutamyl-tRNA(Glu) <=> (S)-4-Amino-5-oxopentanoate. L-Glutamyl-tRNA(Glu) + NADPH + H+ <=> (S)-4-Amino-5-oxopentanoate + tRNA(Glu) + NADP+ (R04109, EC 1.2.1.70). Catalysed by glutamyl-tRNA reductase: MTLP_04300.
(3) (S)-4-Amino-5-oxopentanoate <=> 5-Aminolevulinate. 5-Aminolevulinate <=> (S)-4-Amino-5-oxopentanoate (R02272, EC 5.4.3.8). Catalysed by glutamate-1-semialdehyde 2,1-aminomutase: hemL (MTLP_06720).
(4) 5-Aminolevulinate <=> Porphobilinogen. 2 5-Aminolevulinate <=> Porphobilinogen + 2 H2O (R00036, EC 4.2.1.24). Catalysed by porphobilinogen synthase: MTLP_04310.
(5) Porphobilinogen <=> Hydroxymethylbilane. 4 Porphobilinogen + H2O <=> Hydroxymethylbilane + 4 Ammonia (R00084, EC 2.5.1.61). Catalysed by hydroxymethylbilane synthase: MTLP_06730.
(6) Hydroxymethylbilane <=> Uroporphyrinogen III. Hydroxymethylbilane <=> Uroporphyrinogen III + H2O (R03165, EC 4.2.1.75). Catalysed by uroporphyrinogen-III synthase: MTLP_12470.
(7) Uroporphyrinogen III <=> Coproporphyrinogen III. Uroporphyrinogen III <=> Coproporphyrinogen III + 4 CO2 (R03197, EC 4.1.1.37). Catalysed by uroporphyrinogen decarboxylase: MTLP_00370.
(8) Coproporphyrinogen III <=> Protoporphyrinogen IX. Reaction R03220 or R06895. No gene is listed for this step.
(9) Protoporphyrinogen IX => Protoporphyrin. Reaction R03222 or R09489 or R12605. No gene is listed for this step.
(10) Protoporphyrin <=> Heme. Reaction R00310. No gene is listed for this step.

## Siroheme biosynthesis, glutamyl-tRNA => siroheme (module M00846, partly present)
(1) L-Glutamyl-tRNA(Glu) <=> (S)-4-Amino-5-oxopentanoate. Reaction R04109 (MTLP_04300), as in step 2 of module M00121.
(2) (S)-4-Amino-5-oxopentanoate <=> 5-Aminolevulinate. Reaction R02272 (hemL), as in step 3 of module M00121.
(3) 5-Aminolevulinate <=> Porphobilinogen. Reaction R00036 (MTLP_04310), as in step 4 of module M00121.
(4) Porphobilinogen <=> Hydroxymethylbilane. Reaction R00084 (MTLP_06730), as in step 5 of module M00121.
(5) Hydroxymethylbilane <=> Uroporphyrinogen III. Reaction R03165 (MTLP_12470), as in step 6 of module M00121.
(6) Uroporphyrinogen III <=> Precorrin 2. 2 S-Adenosyl-L-methionine + Uroporphyrinogen III <=> 2 S-Adenosyl-L-homocysteine + Precorrin 2 (R03194, EC 2.1.1.107). Catalysed by uroporphyrin-III C-methyltransferase: MTLP_06740.
(7) Precorrin 2 <=> Sirohydrochlorin. Precorrin 2 + NAD+ <=> Sirohydrochlorin + NADH + H+ (R03947, EC 1.3.1.76). Catalysed by precorrin-2 dehydrogenase: MTLP_04290.
(8) Sirohydrochlorin <=> Siroheme. Reaction R02864. No gene is listed for this step.

## Shikimate pathway, phosphoenolpyruvate + erythrose-4P => chorismate (module M00022, partly present)
(1) Phosphoenolpyruvate + D-Erythrose 4-phosphate <=> 2-Dehydro-3-deoxy-D-arabino-heptonate 7-phosphate. Reaction R01826. No gene is listed for this step.
(2) 2-Dehydro-3-deoxy-D-arabino-heptonate 7-phosphate <=> 3-Dehydroquinate. Reaction R03083. No gene is listed for this step.
(3) 3-Dehydroquinate <=> 3-Dehydroshikimate. 3-Dehydroquinate <=> 3-Dehydroshikimate + H2O (R03084, EC 4.2.1.10). Catalysed by 3-dehydroquinate dehydratase I: MTLP_01140.
(4) 3-Dehydroshikimate <=> Shikimate. Shikimate + NADP+ <=> 3-Dehydroshikimate + NADPH + H+ (R02413, EC 1.1.1.25). Catalysed by shikimate dehydrogenase: MTLP_06920.
(5) Shikimate <=> Shikimate 3-phosphate. ATP + Shikimate <=> ADP + Shikimate 3-phosphate (R02412, EC 2.7.1.71). Catalysed by shikimate kinase: MTLP_02120.
(6) Shikimate 3-phosphate <=> 5-O-(1-Carboxyvinyl)-3-phosphoshikimate. Phosphoenolpyruvate + Shikimate 3-phosphate <=> Orthophosphate + 5-O-(1-Carboxyvinyl)-3-phosphoshikimate (R03460, EC 2.5.1.19). Catalysed by 3-phosphoshikimate 1-carboxyvinyltransferase: aroA (MTLP_02140).
(7) 5-O-(1-Carboxyvinyl)-3-phosphoshikimate <=> Chorismate. 5-O-(1-Carboxyvinyl)-3-phosphoshikimate <=> Chorismate + Orthophosphate (R01714, EC 4.2.3.5). Catalysed by chorismate synthase: MTLP_02130.

## Threonine biosynthesis, aspartate => homoserine => threonine (module M00018, partly present)
(1) L-Aspartate <=> 4-Phospho-L-aspartate. Reaction R00480 (MTLP_01990), as in step 1 of module M00527.
(2) 4-Phospho-L-aspartate <=> L-Aspartate 4-semialdehyde. Reaction R02291 (asd), as in step 2 of module M00527.
(3) L-Aspartate 4-semialdehyde <=> L-Homoserine. L-Homoserine + NAD+ <=> L-Aspartate 4-semialdehyde + NADH + H+ (R01773, EC 1.1.1.3). Catalysed by homoserine dehydrogenase: MTLP_08480. Alternatively: L-Homoserine + NADP+ <=> L-Aspartate 4-semialdehyde + NADPH + H+ (R01775, EC 1.1.1.3). Catalysed by homoserine dehydrogenase: MTLP_08480.
(4) L-Homoserine <=> O-Phospho-L-homoserine. Reaction R01771. No gene is listed for this step.
(5) O-Phospho-L-homoserine <=> L-Threonine. O-Phospho-L-homoserine + H2O <=> L-Threonine + Orthophosphate (R01466, EC 4.2.3.1). Catalysed by threonine synthase: MTLP_11900.

## Ornithine-ammonia cycle (module M00978, partly present)
(1) Ammonia <=> L-Glutamine. ATP + L-Glutamate + Ammonia <=> ADP + Orthophosphate + L-Glutamine (R00253, EC 6.3.1.2). Catalysed by glutamine synthetase: glnA_1 (MTLP_01980), glnA_2 (MTLP_04260).
(2) L-Glutamine <=> Carbamoyl phosphate. 2 ATP + L-Glutamine + HCO3- + H2O <=> 2 ADP + Orthophosphate + L-Glutamate + Carbamoyl phosphate (R00575, EC 6.3.5.5). Catalysed by carbamoyl-phosphate synthase large subunit: MTLP_03160; carbamoyl-phosphate synthase small subunit: MTLP_03170.
(3) Carbamoyl phosphate <=> L-Citrulline. Carbamoyl phosphate + L-Ornithine <=> Orthophosphate + L-Citrulline (R01398, EC 2.1.3.3). Catalysed by ornithine carbamoyltransferase: argF (MTLP_09220).
(4) L-Citrulline <=> N-(L-Arginino)succinate. ATP + L-Citrulline + L-Aspartate <=> AMP + Diphosphate + N-(L-Arginino)succinate (R01954, EC 6.3.4.5). Catalysed by argininosuccinate synthase: MTLP_08660.
(5) N-(L-Arginino)succinate <=> L-Arginine. N-(L-Arginino)succinate <=> Fumarate + L-Arginine (R01086, EC 4.3.2.1). Catalysed by argininosuccinate lyase: argH (MTLP_11170).
(6) L-Arginine <=> CO2 + Ammonia. Reaction R13308. No gene is listed for this step.

## Phenylalanine biosynthesis, chorismate => phenylpyruvate => phenylalanine (module M00024, partly present)
(1) Chorismate <=> Prephenate (R01715, EC 5.4.99.5). Catalysed by chorismate mutase: MTLP_02110.
(2) Prephenate <=> Phenylpyruvate. Prephenate <=> Phenylpyruvate + H2O + CO2 (R01373, EC 4.2.1.51). Catalysed by prephenate dehydratase: pheA (MTLP_06300).
(3) Phenylpyruvate <=> L-Phenylalanine. L-Phenylalanine + 2-Oxoglutarate <=> Phenylpyruvate + L-Glutamate (R00694, EC 2.6.1.1, 2.6.1.9). Catalysed by aspartate aminotransferase: MTLP_09070; histidinol-phosphate aminotransferase: MTLP_03380.

## Further reactions
- 3-Oxo-OPC8-CoA <=> OPC6-CoA. OPC6-CoA + Acetyl-CoA <=> CoA + 3-Oxo-OPC8-CoA (R07891, EC 2.3.1.16). Catalysed by acetyl-CoA acyltransferase: MTLP_01450, MTLP_07290.
- 3-Oxo-OPC6-CoA <=> OPC4-CoA. OPC4-CoA + Acetyl-CoA <=> CoA + 3-Oxo-OPC6-CoA (R07895, EC 2.3.1.16). Catalysed by acetyl-CoA acyltransferase: MTLP_01450, MTLP_07290.
- 3-Oxo-OPC4-CoA <=> (+)-7-Isojasmonic acid CoA. (+)-7-Isojasmonic acid CoA + Acetyl-CoA <=> CoA + 3-Oxo-OPC4-CoA (R07899, EC 2.3.1.16). Catalysed by acetyl-CoA acyltransferase: MTLP_01450, MTLP_07290.
- 2-Phosphoglycolate <=> Glycolate. 2-Phosphoglycolate + H2O <=> Glycolate + Orthophosphate (R01334, EC 3.1.3.18). Catalysed by phosphoglycolate phosphatase: MTLP_09440.
- Glycolate + Oxygen <=> Glyoxylate + Hydrogen peroxide (R00475, EC 1.1.3.15). Catalysed by glycolate dehydrogenase FAD-linked subunit: MTLP_00320.
- Hydrogen peroxide <=> Oxygen. 2 Hydrogen peroxide <=> Oxygen + 2 H2O (R00009, EC 1.11.1.6). Catalysed by catalase: katB (MTLP_12250).
- Glycine <=> L-Serine. 5,10-Methylenetetrahydrofolate + Glycine + H2O <=> Tetrahydrofolate + L-Serine (R00945, EC 2.1.2.1). Catalysed by glycine hydroxymethyltransferase: MTLP_02850.
- D-Ribulose 5-phosphate <=> L-3,4-Dihydroxybutan-2-one 4-phosphate. D-Ribulose 5-phosphate <=> L-3,4-Dihydroxybutan-2-one 4-phosphate + Formate (R07281, EC 4.1.99.12). Catalysed by 3,4-dihydroxy 2-butanone 4-phosphate synthase: MTLP_08840.
- 5-Amino-6-(1-D-ribitylamino)uracil + L-3,4-Dihydroxybutan-2-one 4-phosphate <=> 6,7-Dimethyl-8-(D-ribityl)lumazine. 5-Amino-6-(1-D-ribitylamino)uracil + L-3,4-Dihydroxybutan-2-one 4-phosphate <=> 6,7-Dimethyl-8-(D-ribityl)lumazine + 2 H2O + Orthophosphate (R04457, EC 2.5.1.78). Catalysed by 6,7-dimethyl-8-ribityllumazine synthase: MTLP_09740.
- 6,7-Dimethyl-8-(D-ribityl)lumazine <=> Riboflavin. 2 6,7-Dimethyl-8-(D-ribityl)lumazine <=> Riboflavin + 5-Amino-6-(1-D-ribitylamino)uracil (R00066, EC 2.5.1.9). Catalysed by riboflavin synthase: MTLP_09750.
